Fatty acid synthesis in an organism or community that the file does not name
Subsystem of Mycoplasmoidaceae_MAG_06_testmultiplegenomes (TheMEMOLab/SalmonMicrobialGenomeAtlas_SMGA), a genome-scale metabolic model of an organism or community that the file does not name. It holds 5 reactions.

- H2O + cis-tetradec-7-enoyl-[acyl-carrier protein] (n-C14:1) <-> (R)-3-Hydroxytetradecanoyl-[acyl-carrier protein] in the cytosol. 3R 3 Hydroxypalmitoyl acyl carrier protein hydro lyase, no gene assigned.
- H+ + NADH + cis-tetradec-7-enoyl-[acyl-carrier protein] (n-C14:1) -> Myristoyl-ACP (n-C14:0ACP) + NAD+ in the cytosol. Myristoyl acyl carrier protein synthase, no gene assigned.
- acyl carrier protein + ATP + tetradecanoate (n-C14:0) -> AMP + Myristoyl-ACP (n-C14:0ACP) + Diphosphate in the cytosol. acyl-[acyl-carrier-protein] synthetase (n-C14:0) (EC 6.2.1.20), no gene assigned.
- acyl carrier protein + ATP + laurate -> AMP + Dodecanoyl-ACP (n-C12:0ACP) + Diphosphate in the cytosol. acyl-[acyl-carrier-protein] synthetase  (n-C12:0) (EC 6.2.1.), no gene assigned.
- Dodecanoyl-ACP (n-C12:0ACP) + 2 H+ + Malonyl-[acyl-carrier protein] + NADPH -> (R)-3-Hydroxytetradecanoyl-[acyl-carrier protein] + acyl carrier protein + CO2 + NADP+ in the cytosol. 3-hydroxy-myristoyl-ACP synthesis, no gene assigned.